A KEGG organism pathway
Organism: Pseudomonas salmasensis (Prokaryotes > Bacteria > other Gammaproteobacteria > Pseudomonas)
Derived from the reference map by orthology, which does not show that the pathway is active here.
Only part of this genome's gene assignments is listed here.

## Reaction sequence 1
1) beta-D-Glucose 6-phosphate => D-Glucono-1,5-lactone 6-phosphate. beta-D-Glucose 6-phosphate + NADP+ <=> D-Glucono-1,5-lactone 6-phosphate + NADPH + H+ (R02736, EC 1.1.1.363, 1.1.1.49). Catalysed by glucose-6-phosphate 1-dehydrogenase: zwf (HU731_003310), zwf (HU731_009340). Alternatively: beta-D-Glucose 6-phosphate + NAD+ <=> D-Glucono-1,5-lactone 6-phosphate + NADH + H+ (R10907, EC 1.1.1.363). Catalysed by glucose-6-phosphate 1-dehydrogenase: zwf.
2) D-Glucono-1,5-lactone 6-phosphate => 6-Phospho-D-gluconate. D-Glucono-1,5-lactone 6-phosphate + H2O <=> 6-Phospho-D-gluconate (R02035, EC 3.1.1.31). Catalysed by 6-phosphogluconolactonase: pgl (HU731_009335); 6-phosphogluconolactonase: HU731_000940.
3) 6-Phospho-D-gluconate => D-Ribulose 5-phosphate. 6-Phospho-D-gluconate + NADP+ <=> D-Ribulose 5-phosphate + CO2 + NADPH + H+ (R01528, EC 1.1.1.44). Catalysed by 6-phosphogluconate dehydrogenase: gnd (HU731_003315). Alternatively: 6-Phospho-D-gluconate + NAD+ <=> D-Ribulose 5-phosphate + CO2 + NADH + H+ (R10221, EC 1.1.1.343). Catalysed by 6-phosphogluconate dehydrogenase: gnd.
4) D-Ribulose 5-phosphate <=> D-Xylulose 5-phosphate (R01529, EC 5.1.3.1). Catalysed by ribulose-phosphate 3-epimerase: rpe (HU731_012965).
5) From the product of step 3: D-Ribulose 5-phosphate <=> D-Ribose 5-phosphate. D-Ribose 5-phosphate <=> D-Ribulose 5-phosphate (R01056, EC 5.3.1.6). Catalysed by ribose 5-phosphate isomerase A: rpiA (HU731_014470); ribose 5-phosphate isomerase B: rpiB (HU731_000320).
6) D-Ribose 5-phosphate + D-Xylulose 5-phosphate <=> Sedoheptulose 7-phosphate + D-Glyceraldehyde 3-phosphate. Sedoheptulose 7-phosphate + D-Glyceraldehyde 3-phosphate <=> D-Ribose 5-phosphate + D-Xylulose 5-phosphate (R01641, EC 2.2.1.1). Catalysed by transketolase: tkt (HU731_000250), tkt (HU731_013640).
7) Sedoheptulose 7-phosphate + D-Glyceraldehyde 3-phosphate <=> D-Erythrose 4-phosphate + D-Fructose 6-phosphate (R08575, EC 2.2.1.2). Catalysed by transaldolase: tal (HU731_023730).
8) D-Erythrose 4-phosphate + D-Xylulose 5-phosphate <=> D-Fructose 6-phosphate + D-Glyceraldehyde 3-phosphate. D-Fructose 6-phosphate + D-Glyceraldehyde 3-phosphate <=> D-Erythrose 4-phosphate + D-Xylulose 5-phosphate (R01067, EC 2.2.1.1). Catalysed by transketolase: tkt.
9) D-Fructose 6-phosphate <=> alpha-D-Glucose 6-phosphate. alpha-D-Glucose 6-phosphate <=> D-Fructose 6-phosphate (R13199, EC 5.3.1.9). Catalysed by glucose-6-phosphate isomerase: pgi (HU731_011400).
10) alpha-D-Glucose 6-phosphate <=> beta-D-Glucose 6-phosphate (R02739, EC 5.3.1.9). Catalysed by glucose-6-phosphate isomerase: pgi.

## Reaction sequence 2
1) Acetyl-CoA + Oxaloacetate <=> Citrate. Citrate + CoA <=> Acetyl-CoA + H2O + Oxaloacetate (R00351, EC 2.3.3.1, 2.3.3.5). Catalysed by citrate synthase: gltA (HU731_024925); 2-methylcitrate synthase: prpC (HU731_008230).
2) Citrate => Isocitrate. Citrate <=> cis-Aconitate + H2O (R01325, EC 4.2.1.3). Catalysed by aconitate hydratase 2 / 2-methylisocitrate dehydratase: acnB (HU731_001090); aconitate hydratase A / 2-methylisocitrate dehydratase: acnA (HU731_023510). Then: Isocitrate <=> cis-Aconitate + H2O (R01900, EC 4.2.1.3). Catalysed by aconitate hydratase 2 / 2-methylisocitrate dehydratase: acnB; aconitate hydratase A / 2-methylisocitrate dehydratase: acnA. Alternatively: Citrate <=> Isocitrate (R01324, EC 4.2.1.3). Catalysed by aconitate hydratase 2 / 2-methylisocitrate dehydratase: acnB; aconitate hydratase A / 2-methylisocitrate dehydratase: acnA.
3) Isocitrate => 2-Oxoglutarate. Isocitrate + NADP+ <=> Oxalosuccinate + NADPH + H+ (R01899, EC 1.1.1.42). Catalysed by isocitrate dehydrogenase: icd (HU731_004380), HU731_004385. Then: Oxalosuccinate <=> 2-Oxoglutarate + CO2 (R00268, EC 1.1.1.42). Catalysed by isocitrate dehydrogenase: icd, HU731_004385. Alternatively: Isocitrate + NADP+ <=> 2-Oxoglutarate + CO2 + NADPH + H+ (R00267, EC 1.1.1.42). Catalysed by isocitrate dehydrogenase: icd, HU731_004385.
4) 2-Oxoglutarate + Enzyme N6-(lipoyl)lysine => [Dihydrolipoyllysine-residue succinyltransferase] S-succinyldihydrolipoyllysine. 2-Oxoglutarate + Thiamin diphosphate <=> 3-Carboxy-1-hydroxypropyl-ThPP + CO2 (R00621, EC 1.2.4.2). Catalysed by 2-oxoglutarate dehydrogenase E1 component: HU731_024950. Then: 3-Carboxy-1-hydroxypropyl-ThPP + Enzyme N6-(lipoyl)lysine <=> [Dihydrolipoyllysine-residue succinyltransferase] S-succinyldihydrolipoyllysine + Thiamin diphosphate (R03316, EC 1.2.4.2). Catalysed by 2-oxoglutarate dehydrogenase E1 component: HU731_024950. Alternatively: 2-Oxoglutarate + Enzyme N6-(lipoyl)lysine <=> [Dihydrolipoyllysine-residue succinyltransferase] S-succinyldihydrolipoyllysine + CO2 (R01700, EC 1.2.4.2). Catalysed by 2-oxoglutarate dehydrogenase E1 component: HU731_024950.
5) [Dihydrolipoyllysine-residue succinyltransferase] S-succinyldihydrolipoyllysine => Succinyl-CoA + Enzyme N6-(dihydrolipoyl)lysine. Succinyl-CoA + Enzyme N6-(dihydrolipoyl)lysine <=> CoA + [Dihydrolipoyllysine-residue succinyltransferase] S-succinyldihydrolipoyllysine (R02570, EC 2.3.1.61). Catalysed by 2-oxoglutarate dehydrogenase E2 component (dihydrolipoamide succinyltransferase): odhB (HU731_024955).
6) Enzyme N6-(dihydrolipoyl)lysine => Enzyme N6-(lipoyl)lysine. Enzyme N6-(dihydrolipoyl)lysine + NAD+ <=> Enzyme N6-(lipoyl)lysine + NADH + H+ (R07618, EC 1.8.1.4). Catalysed by dihydrolipoyl dehydrogenase: lpdA (HU731_005125), lpdA (HU731_024960).
7) Succinyl-CoA <=> Succinate. ATP + Succinate + CoA <=> ADP + Orthophosphate + Succinyl-CoA (R00405, EC 6.2.1.5). Catalysed by succinyl-CoA synthetase alpha subunit: sucD (HU731_024970); succinyl-CoA synthetase beta subunit: sucC (HU731_024965). Alternatively: Succinyl-CoA + Acetate <=> Acetyl-CoA + Succinate (R10343, EC 2.8.3.18). Catalysed by succinyl-CoA:acetate CoA-transferase: HU731_016610.
8) Succinate <=> Fumarate. Quinone + Succinate <=> Hydroquinone + Fumarate (R02164, EC 1.3.5.1). Catalysed by succinate dehydrogenase flavoprotein subunit: sdhA (HU731_024940); succinate dehydrogenase iron-sulfur subunit: HU731_024945; succinate dehydrogenase cytochrome b subunit: sdhC (HU731_024930); succinate dehydrogenase membrane anchor subunit: sdhD (HU731_024935).
9) Fumarate <=> (S)-Malate. (S)-Malate <=> Fumarate + H2O (R01082, EC 4.2.1.2). Catalysed by fumarate hydratase, class I: HU731_009985; fumarate hydratase, class II: HU731_006655, HU731_020470.
10) (S)-Malate => Oxaloacetate. (S)-Malate + Quinone <=> Oxaloacetate + Hydroquinone (R00361, EC 1.1.5.4). Catalysed by malate dehydrogenase (quinone): mqo (HU731_020615), mqo (HU731_024025), mqo (HU731_026715).

## Reaction sequence 3
1) Oxaloacetate + Propanoyl-CoA <=> 2-Methylcitrate. 2-Methylcitrate + CoA <=> Propanoyl-CoA + Oxaloacetate + H2O (R00931, EC 2.3.3.5). Catalysed by 2-methylcitrate synthase: prpC.
2) 2-Methylcitrate => 2-Methyl-trans-aconitate. 2-Methylcitrate <=> 2-Methyl-trans-aconitate + H2O (R11263, EC 4.2.1.117). Catalysed by 2-methylcitrate dehydratase (2-methyl-trans-aconitate forming): acnD (HU731_008225).
3) 2-Methyl-trans-aconitate <=> (Z)-But-2-ene-1,2,3-tricarboxylate (R11264, EC 5.3.3.-). Catalysed by 2-methylaconitate isomerase: prpF (HU731_008220).
  Alternative to steps 2-3: 2-Methylcitrate => (Z)-But-2-ene-1,2,3-tricarboxylate. 2-Methylcitrate <=> (Z)-But-2-ene-1,2,3-tricarboxylate + H2O (R04424, EC 4.2.1.79). Catalysed by 2-methylcitrate dehydratase: prpD (HU731_008215).
4) (Z)-But-2-ene-1,2,3-tricarboxylate <=> (2S,3R)-3-Hydroxybutane-1,2,3-tricarboxylate. (2S,3R)-3-Hydroxybutane-1,2,3-tricarboxylate <=> (Z)-But-2-ene-1,2,3-tricarboxylate + H2O (R04425, EC 4.2.1.99). Catalysed by aconitate hydratase 2 / 2-methylisocitrate dehydratase: acnB; aconitate hydratase A / 2-methylisocitrate dehydratase: acnA.
5) (2S,3R)-3-Hydroxybutane-1,2,3-tricarboxylate <=> Succinate. (2S,3R)-3-Hydroxybutane-1,2,3-tricarboxylate <=> Pyruvate + Succinate (R00409, EC 4.1.3.30). Catalysed by isocitrate/methylisocitrate lyase: aceA (HU731_004425); methylisocitrate lyase: prpB (HU731_008235).
6) Succinate <=> Fumarate. Reaction R02164 (sdhA, HU731_024945, sdhC, sdhD), as in step 8 of reaction sequence 2.
7) Fumarate <=> (S)-Malate. Reaction R01082 (HU731_009985, HU731_006655, HU731_020470), as in step 9 of reaction sequence 2.
8) (S)-Malate => Oxaloacetate. Reaction R00361 (mqo), as in step 10 of reaction sequence 2.

## Reaction sequence 4
1) Glycerone phosphate <=> D-Glyceraldehyde 3-phosphate. D-Glyceraldehyde 3-phosphate <=> Glycerone phosphate (R01015, EC 5.3.1.1). Catalysed by triosephosphate isomerase (TIM): tpiA (HU731_011475).
2) D-Glyceraldehyde 3-phosphate <=> 3-Phospho-D-glyceroyl phosphate. D-Glyceraldehyde 3-phosphate + Orthophosphate + NAD+ <=> 3-Phospho-D-glyceroyl phosphate + NADH + H+ (R01061, EC 1.2.1.12). Catalysed by glyceraldehyde 3-phosphate dehydrogenase (phosphorylating): gap (HU731_010050), HU731_023640.
3) 3-Phospho-D-glyceroyl phosphate <=> 3-Phospho-D-glycerate. ATP + 3-Phospho-D-glycerate <=> ADP + 3-Phospho-D-glyceroyl phosphate (R01512, EC 2.7.2.3). Catalysed by phosphoglycerate kinase: HU731_013630.
4) 3-Phospho-D-glycerate <=> 2-Phospho-D-glycerate. 2-Phospho-D-glycerate <=> 3-Phospho-D-glycerate (R01518, EC 5.4.2.12). Catalysed by 2,3-bisphosphoglycerate-independent phosphoglycerate mutase: gpmI (HU731_017750).
5) 2-Phospho-D-glycerate <=> Phosphoenolpyruvate. 2-Phospho-D-glycerate <=> Phosphoenolpyruvate + H2O (R00658, EC 4.2.1.11). Catalysed by enolase 1/2/3: eno (HU731_022420).
6) Phosphoenolpyruvate => Pyruvate. ATP + Pyruvate <=> ADP + Phosphoenolpyruvate (R00200, EC 2.7.1.40). Catalysed by pyruvate kinase: pyk (HU731_009975), pyk (HU731_024845).

## Reaction sequence 5
1) beta-D-Glucose 6-phosphate => D-Glucono-1,5-lactone 6-phosphate. Reaction R02736 (zwf), as in step 1 of reaction sequence 1.
2) D-Glucono-1,5-lactone 6-phosphate => 6-Phospho-D-gluconate. Reaction R02035 (pgl, HU731_000940), as in step 2 of reaction sequence 1.
3) 6-Phospho-D-gluconate => 2-Dehydro-3-deoxy-6-phospho-D-gluconate. 6-Phospho-D-gluconate <=> 2-Dehydro-3-deoxy-6-phospho-D-gluconate + H2O (R02036, EC 4.2.1.12). Catalysed by phosphogluconate dehydratase: edd (HU731_010045).
4) 2-Dehydro-3-deoxy-6-phospho-D-gluconate <=> D-Glyceraldehyde 3-phosphate + Pyruvate (R05605, EC 4.1.2.14). Catalysed by 2-dehydro-3-deoxyphosphogluconate aldolase / (4S)-4-hydroxy-2-oxoglutarate aldolase: HU731_009330.

## Reaction sequence 6
1) Glycine + Lipoylprotein <=> [Protein]-S8-aminomethyldihydrolipoyllysine + CO2 (R03425, EC 1.4.4.2). Catalysed by glycine cleavage system P protein (glycine dehydrogenase): gcvP (HU731_009575).
2) [Protein]-S8-aminomethyldihydrolipoyllysine + Tetrahydrofolate <=> Dihydrolipoylprotein + 5,10-Methylenetetrahydrofolate + Ammonia (R04125, EC 2.1.2.10). Catalysed by glycine cleavage system T protein (aminomethyltransferase): gcvT (HU731_009585), gcvT (HU731_014720).
3) Dihydrolipoylprotein => Lipoylprotein. Dihydrolipoylprotein + NAD+ <=> Lipoylprotein + NADH + H+ (R03815, EC 1.8.1.4). Catalysed by dihydrolipoyl dehydrogenase: lpdA.
4) From the substrate of step 2: Glycine + Tetrahydrofolate => Ammonia + 5,10-Methylenetetrahydrofolate. Glycine + Tetrahydrofolate + NAD+ <=> 5,10-Methylenetetrahydrofolate + Ammonia + CO2 + NADH + H+ (R01221, EC 1.4.1.27). Catalysed by glycine cleavage system P protein (glycine dehydrogenase): gcvP; dihydrolipoyl dehydrogenase: lpdA; glycine cleavage system T protein (aminomethyltransferase): gcvT; glycine cleavage system H protein: gcvH (HU731_009570), gcvH (HU731_014715).

## Reaction sequence 7
1) 3-Phospho-D-glycerate => 3-Phosphonooxypyruvate. 3-Phospho-D-glycerate + NAD+ <=> 3-Phosphonooxypyruvate + NADH + H+ (R01513, EC 1.1.1.95). Catalysed by D-3-phosphoglycerate dehydrogenase / 2-oxoglutarate reductase: serA (HU731_014500).
2) 3-Phosphonooxypyruvate => O-Phospho-L-serine. O-Phospho-L-serine + 2-Oxoglutarate <=> 3-Phosphonooxypyruvate + L-Glutamate (R04173, EC 2.6.1.52). Catalysed by phosphoserine aminotransferase: HU731_014255, serC (HU731_024175).
3) O-Phospho-L-serine => L-Serine. O-Phospho-L-serine + H2O <=> L-Serine + Orthophosphate (R00582, EC 3.1.3.3). Catalysed by phosphoserine phosphatase: serB (HU731_018540); phosphoserine / homoserine phosphotransferase: thrH (HU731_008275).

## Reaction sequence 8
1) L-Serine => O-Acetyl-L-serine. L-Serine + Acetyl-CoA <=> O-Acetyl-L-serine + CoA (R00586, EC 2.3.1.30). Catalysed by serine O-acetyltransferase: HU731_008205, cysE (HU731_010595), HU731_017345.
2) O-Acetyl-L-serine + Hydrogen sulfide => L-Cysteine. O-Acetyl-L-serine + Hydrogen sulfide <=> L-Cysteine + Acetate (R00897, EC 2.5.1.47). Catalysed by cysteine synthase: HU731_008200, HU731_022610, cysK (HU731_023500).

## Reaction sequence 9 (genes listed for only part of it)
1) CO2 + D-Ribulose 1,5-bisphosphate => 3-Phospho-D-glycerate. Reaction R00024.
2) 3-Phospho-D-glycerate <=> 3-Phospho-D-glyceroyl phosphate. Reaction R01512 (HU731_013630), as in step 3 of reaction sequence 4.
3) 3-Phospho-D-glyceroyl phosphate <=> D-Glyceraldehyde 3-phosphate. Reaction R01061 (gap, HU731_023640), as in step 2 of reaction sequence 4.
4) D-Glyceraldehyde 3-phosphate <=> Glycerone phosphate. Reaction R01015 (tpiA), as in step 1 of reaction sequence 4.
5) D-Glyceraldehyde 3-phosphate + Glycerone phosphate <=> D-Fructose 1,6-bisphosphate. D-Fructose 1,6-bisphosphate <=> Glycerone phosphate + D-Glyceraldehyde 3-phosphate (R01068, EC 4.1.2.13). Catalysed by fructose-bisphosphate aldolase, class II: fba (HU731_013615).
6) D-Fructose 1,6-bisphosphate => D-Fructose 6-phosphate. D-Fructose 1,6-bisphosphate + H2O <=> D-Fructose 6-phosphate + Orthophosphate (R00762, EC 3.1.3.11). Catalysed by fructose-1,6-bisphosphatase I: HU731_017820.
7) D-Fructose 6-phosphate + D-Glyceraldehyde 3-phosphate <=> D-Erythrose 4-phosphate + D-Xylulose 5-phosphate. Reaction R01067 (tkt), as in step 8 of reaction sequence 1.
8) D-Erythrose 4-phosphate + Glycerone phosphate => Sedoheptulose 1,7-bisphosphate. Sedoheptulose 1,7-bisphosphate <=> Glycerone phosphate + D-Erythrose 4-phosphate (R01829, EC 4.1.2.13). Catalysed by fructose-bisphosphate aldolase, class II: fba.
9) From the product of step 7: D-Erythrose 4-phosphate + D-Fructose 6-phosphate <=> Sedoheptulose 7-phosphate + D-Glyceraldehyde 3-phosphate. Reaction R08575 (tal), as in step 7 of reaction sequence 1.
10) From the product of step 8: Sedoheptulose 1,7-bisphosphate => Sedoheptulose 7-phosphate. Reaction R01845.
11) Sedoheptulose 7-phosphate + D-Glyceraldehyde 3-phosphate <=> D-Ribose 5-phosphate + D-Xylulose 5-phosphate. Reaction R01641 (tkt), as in step 6 of reaction sequence 1.
12) D-Ribose 5-phosphate <=> D-Ribulose 5-phosphate. Reaction R01056 (rpiA, rpiB), as in step 5 of reaction sequence 1.
13) From the product of step 11: D-Xylulose 5-phosphate <=> D-Ribulose 5-phosphate. Reaction R01529 (rpe), as in step 4 of reaction sequence 1.
14) D-Ribulose 5-phosphate => D-Ribulose 1,5-bisphosphate. Reaction R01523.

## Reaction sequence 10 (genes listed for only part of it)
1) Glycine => L-Serine. 5,10-Methylenetetrahydrofolate + Glycine + H2O <=> Tetrahydrofolate + L-Serine (R00945, EC 2.1.2.1). Catalysed by glycine hydroxymethyltransferase: HU731_009635, HU731_011730, HU731_013375.
2) L-Serine => Hydroxypyruvate. Reaction R00588.
3) Hydroxypyruvate => D-Glycerate. D-Glycerate + NAD+ <=> Hydroxypyruvate + NADH + H+ (R01388, EC 1.1.1.29). Catalysed by glycerate dehydrogenase: HU731_020675.
4) D-Glycerate => 2-Phospho-D-glycerate. D-Glycerate + ATP <=> 2-Phospho-D-glycerate + ADP (R08572, EC 2.7.1.165). Catalysed by glycerate 2-kinase: HU731_024850.
5) 2-Phospho-D-glycerate <=> Phosphoenolpyruvate. Reaction R00658 (eno), as in step 5 of reaction sequence 4.
6) Phosphoenolpyruvate => Oxaloacetate. Orthophosphate + Oxaloacetate <=> H2O + Phosphoenolpyruvate + CO2 (R00345, EC 4.1.1.31). Catalysed by phosphoenolpyruvate carboxylase: ppc (HU731_022175).
7) Oxaloacetate <=> (S)-Malate. Reaction R00342.
8) (S)-Malate => L-Malyl-CoA. Reaction R01256.
9) L-Malyl-CoA <=> Glyoxylate. Reaction R00473.
10) Glyoxylate => Glycine. Reaction R00588.

## Reaction sequence 11 (genes listed for only part of it)
1) Acetyl-CoA + Oxaloacetate <=> Citrate. Reaction R00351 (gltA, prpC), as in step 1 of reaction sequence 2.
2) Citrate => cis-Aconitate. Reaction R01325 (acnB, acnA), as in step 2 of reaction sequence 2.
3) cis-Aconitate => Isocitrate. Reaction R01900 (acnB, acnA), as in step 2 of reaction sequence 2.
4) Isocitrate => Glyoxylate. Isocitrate <=> Succinate + Glyoxylate (R00479, EC 4.1.3.1). Catalysed by isocitrate/methylisocitrate lyase: aceA.
5) Acetyl-CoA + Glyoxylate <=> (S)-Malate. (S)-Malate + CoA <=> Acetyl-CoA + H2O + Glyoxylate (R00472, EC 2.3.3.9). Catalysed by malate synthase: HU731_013245.
6) (S)-Malate <=> Oxaloacetate. Reaction R00342.

## Further reactions
  Acetyl-CoA => Malonyl-CoA. ATP + Acetyl-CoA + HCO3- <=> ADP + Orthophosphate + Malonyl-CoA (R00742, EC 6.4.1.2). Catalysed by acetyl-CoA carboxylase, biotin carboxylase subunit: accC (HU731_019090); acetyl-CoA carboxylase carboxyl transferase subunit alpha: HU731_022400; acetyl-CoA carboxylase carboxyl transferase subunit beta: accD (HU731_005995); acetyl-CoA carboxylase biotin carboxyl carrier protein: accB (HU731_019095).
  3-Hydroxypropionyl-CoA => Propenoyl-CoA. 3-Hydroxypropionyl-CoA <=> Propenoyl-CoA + H2O (R03045, EC 4.2.1.17). Catalysed by 3-hydroxyacyl-CoA dehydrogenase / enoyl-CoA hydratase / 3-hydroxybutyryl-CoA epimerase: HU731_008410; 3-hydroxyacyl-CoA dehydrogenase / enoyl-CoA hydratase / 3-hydroxybutyryl-CoA epimerase / enoyl-CoA isomerase: fadB (HU731_023570).
  Crotonoyl-CoA <=> (S)-3-Hydroxybutanoyl-CoA. (S)-3-Hydroxybutanoyl-CoA <=> Crotonoyl-CoA + H2O (R03026, EC 4.2.1.17). Catalysed by 3-hydroxyacyl-CoA dehydrogenase / enoyl-CoA hydratase / 3-hydroxybutyryl-CoA epimerase: HU731_008410; 3-hydroxyacyl-CoA dehydrogenase / enoyl-CoA hydratase / 3-hydroxybutyryl-CoA epimerase / enoyl-CoA isomerase: fadB.
  (S)-3-Hydroxybutanoyl-CoA <=> Acetoacetyl-CoA. (S)-3-Hydroxybutanoyl-CoA + NAD+ <=> Acetoacetyl-CoA + NADH + H+ (R01975, EC 1.1.1.35). Catalysed by 3-hydroxyacyl-CoA dehydrogenase / enoyl-CoA hydratase / 3-hydroxybutyryl-CoA epimerase: HU731_008410; 3-hydroxyacyl-CoA dehydrogenase / enoyl-CoA hydratase / 3-hydroxybutyryl-CoA epimerase / enoyl-CoA isomerase: fadB.
  Acetoacetyl-CoA <=> Acetyl-CoA. 2 Acetyl-CoA <=> CoA + Acetoacetyl-CoA (R00238, EC 2.3.1.9). Catalysed by acetyl-CoA C-acetyltransferase: HU731_000905, HU731_001525, HU731_008415, HU731_019275, HU731_027395, HU731_027540.
  Pyruvate => Phosphoenolpyruvate. ATP + Pyruvate + H2O <=> AMP + Phosphoenolpyruvate + Orthophosphate (R00199, EC 2.7.9.2). Catalysed by pyruvate, water dikinase: ppsA (HU731_008175).
  (R)-3-Hydroxybutanoyl-CoA <=> Crotonoyl-CoA. (R)-3-Hydroxybutanoyl-CoA <=> Crotonoyl-CoA + H2O (R03027, EC 4.2.1.55). Catalysed by 3-hydroxybutyryl-CoA dehydratase: HU731_009310.
  Pyruvate => Oxaloacetate. ATP + Pyruvate + HCO3- <=> ADP + Orthophosphate + Oxaloacetate (R00344, EC 6.4.1.1). Catalysed by pyruvate carboxylase subunit A: HU731_015775; pyruvate carboxylase subunit B: oadA (HU731_015770).
  alpha-D-Glucose => alpha-D-Glucose 6-phosphate. ATP + alpha-D-Glucose <=> ADP + alpha-D-Glucose 6-phosphate (R01786, EC 2.7.1.2). Catalysed by glucokinase: HU731_010040.
  Hydrogen peroxide => Oxygen. 2 Hydrogen peroxide <=> Oxygen + 2 H2O (R00009, EC 1.11.1.6). Catalysed by catalase: HU731_004770, katB (HU731_011765), HU731_012600, katE (HU731_016425), HU731_027150.
  Acetyl phosphate <=> Acetyl-CoA. Acetyl-CoA + Orthophosphate <=> CoA + Acetyl phosphate (R00230, EC 2.3.1.8). Catalysed by phosphate acetyltransferase: pta (HU731_019865).
  Acetate => Acetyl-CoA. ATP + Acetate + CoA <=> AMP + Diphosphate + Acetyl-CoA (R00235, EC 6.2.1.1). Catalysed by acetyl-CoA synthetase: HU731_001365, HU731_001515, acs (HU731_009005), acs (HU731_011405).
  10-Formyltetrahydrofolate => 5,10-Methenyltetrahydrofolate. 5,10-Methenyltetrahydrofolate + H2O <=> 10-Formyltetrahydrofolate + H+ (R01655, EC 3.5.4.9). Catalysed by methylenetetrahydrofolate dehydrogenase (NADP+) / methenyltetrahydrofolate cyclohydrolase: folD (HU731_004945).
  5,10-Methenyltetrahydrofolate => 5,10-Methylenetetrahydrofolate. 5,10-Methylenetetrahydrofolate + NADP+ <=> 5,10-Methenyltetrahydrofolate + NADPH (R01220, EC 1.5.1.5). Catalysed by methylenetetrahydrofolate dehydrogenase (NADP+) / methenyltetrahydrofolate cyclohydrolase: folD.
  5,10-Methylenetetrahydrofolate => 5-Methyltetrahydrofolate. 5-Methyltetrahydrofolate + NAD+ <=> 5,10-Methylenetetrahydrofolate + NADH + H+ (R07168, EC 1.5.1.54). Catalysed by methylenetetrahydrofolate reductase (NADH): metF (HU731_013730).
  Propanoyl-CoA => Propenoyl-CoA. Electron-transferring flavoprotein + Propanoyl-CoA <=> Reduced electron-transferring flavoprotein + Propenoyl-CoA (R04432, EC 1.3.8.1). Catalysed by butyryl-CoA dehydrogenase: HU731_001530.
  Propanoyl-CoA => Propenoyl-CoA. Propanoyl-CoA + Oxygen <=> Propenoyl-CoA + Hydrogen peroxide (R12356, EC 1.3.3.6). Catalysed by acyl-CoA oxidase: HU731_001890.
  3-Oxopropanoate => Acetyl-CoA. 3-Oxopropanoate + CoA + NAD+ <=> Acetyl-CoA + CO2 + NADH + H+ (R00705, EC 1.2.1.18, 1.2.1.27). Catalysed by malonate-semialdehyde dehydrogenase (acetylating) / methylmalonate-semialdehyde dehydrogenase: HU731_011200, HU731_019385, HU731_027935.
  3-Oxopropanoate => Acetyl-CoA. 3-Oxopropanoate + CoA + NADP+ <=> Acetyl-CoA + CO2 + NADPH + H+ (R00706, EC 1.2.1.18). Catalysed by malonate-semialdehyde dehydrogenase (acetylating) / methylmalonate-semialdehyde dehydrogenase: HU731_011200, HU731_019385, HU731_027935.
  2-Dehydro-3-deoxy-D-gluconate => 2-Dehydro-3-deoxy-6-phospho-D-gluconate. ATP + 2-Dehydro-3-deoxy-D-gluconate <=> ADP + 2-Dehydro-3-deoxy-6-phospho-D-gluconate (R01541, EC 2.7.1.45). Catalysed by 2-dehydro-3-deoxygluconokinase: HU731_000375.
  Oxaloacetate => Phosphoenolpyruvate. ATP + Oxaloacetate <=> ADP + Phosphoenolpyruvate + CO2 (R00341, EC 4.1.1.49). Catalysed by phosphoenolpyruvate carboxykinase (ATP): HU731_017435.
  (S)-Malate <=> Pyruvate + CO2. (S)-Malate + NADP+ <=> Pyruvate + CO2 + NADPH + H+ (R00216, EC 1.1.1.40). Catalysed by malate dehydrogenase (oxaloacetate-decarboxylating)(NADP+): HU731_018080.
  D-Ribose 5-phosphate <=> 5-Phospho-alpha-D-ribose 1-diphosphate. ATP + D-Ribose 5-phosphate <=> AMP + 5-Phospho-alpha-D-ribose 1-diphosphate (R01049, EC 2.7.6.1). Catalysed by ribose-phosphate pyrophosphokinase: HU731_019710.
  Pyruvate => Acetyl-CoA. Pyruvate + CoA + NAD+ <=> Acetyl-CoA + CO2 + NADH + H+ (R00209, EC 1.2.1.104). Catalysed by pyruvate dehydrogenase E1 component: aceE (HU731_018350); dihydrolipoyl dehydrogenase: lpdA; pyruvate dehydrogenase E2 component (dihydrolipoyllysine-residue acetyltransferase): aceF (HU731_018345).
  Crotonoyl-CoA => Butanoyl-CoA. Butanoyl-CoA + NAD+ <=> Crotonoyl-CoA + NADH + H+ (R01171, EC 1.3.1.44). Catalysed by enoyl-[acyl-carrier protein] reductase / trans-2-enoyl-CoA reductase (NAD+): HU731_024065.
  Butanoyl-CoA => Crotonoyl-CoA. Butanoyl-CoA + FAD <=> FADH2 + Crotonoyl-CoA (R01175, EC 1.3.3.6, 1.3.8.1). Catalysed by acyl-CoA oxidase: HU731_001890; butyryl-CoA dehydrogenase: HU731_001530.
  D-Glyceraldehyde 3-phosphate => 3-Phospho-D-glycerate. D-Glyceraldehyde 3-phosphate + NADP+ + H2O <=> 3-Phospho-D-glycerate + NADPH + H+ (R01058, EC 1.2.1.9). Catalysed by glyceraldehyde-3-phosphate dehydrogenase (NADP+): HU731_004535.
  2-Oxoglutarate => Succinyl-CoA. 2-Oxoglutarate + CoA + NAD+ <=> Succinyl-CoA + CO2 + NADH + H+ (R08549, EC 1.2.1.105). Catalysed by 2-oxoglutarate dehydrogenase E1 component: HU731_024950; dihydrolipoyl dehydrogenase: lpdA; 2-oxoglutarate dehydrogenase E2 component (dihydrolipoamide succinyltransferase): odhB.
  alpha-D-Glucose 6-phosphate <=> beta-D-Fructose 6-phosphate (R02740, EC 5.3.1.9). Catalysed by glucose-6-phosphate isomerase: pgi.
  L-Serine => Ammonia + Pyruvate. L-Serine <=> Pyruvate + Ammonia (R00220, EC 4.3.1.17, 4.3.1.19). Catalysed by L-serine dehydratase: HU731_009580, HU731_013495, HU731_021280; threonine dehydratase: ilvA (HU731_014465).
  Ammonia => Carbamoyl phosphate. ATP + Ammonia + HCO3- <=> ADP + Carbamoyl phosphate + H2O (R00150, EC 2.7.2.2). Catalysed by carbamate kinase: arcC (HU731_009555).
  D-Gluconic acid => 6-Phospho-D-gluconate. ATP + D-Gluconic acid <=> ADP + 6-Phospho-D-gluconate (R01737, EC 2.7.1.12). Catalysed by gluconokinase: HU731_009225.
  Formaldehyde => Formate. S-Formylglutathione + H2O <=> Formate + Glutathione (R00527, EC 3.1.2.12). Catalysed by S-formylglutathione hydrolase: fghA (HU731_022445).
  Formaldehyde => Formate. Formaldehyde + NAD+ + H2O <=> Formate + NADH + H+ (R00604, EC 1.2.1.46). Catalysed by glutathione-independent formaldehyde dehydrogenase: fdhA (HU731_013345).
  Formaldehyde => Formate. S-(Hydroxymethyl)glutathione + NAD+ <=> S-Formylglutathione + NADH + H+ (R06983, EC 1.1.1.284). Catalysed by S-(hydroxymethyl)glutathione dehydrogenase / alcohol dehydrogenase: HU731_022440.
  Links beta-D-Glucose and D-Glucono-1,5-lactone. beta-D-Glucose + NAD+ <=> D-Glucono-1,5-lactone + NADH + H+ (R01520, EC 1.1.1.47). Catalysed by glucose 1-dehydrogenase: HU731_025745.
  Links beta-D-Glucose and D-Glucono-1,5-lactone. beta-D-Glucose + NADP+ <=> D-Glucono-1,5-lactone + NADPH + H+ (R01521, EC 1.1.1.47). Catalysed by glucose 1-dehydrogenase: HU731_025745.

Name of this pathway: Carbon metabolism - Pseudomonas salmasensis
KEGG pathway psam01200
Class: Pathway map

Carbon metabolism is the most basic aspect of life. This map presents an overall view of central carbon metabolism, where the number of carbons is shown for each compound denoted by a circle, excluding a cofactor (CoA, CoM, THF, or THMPT) that is replaced by an asterisk. The map contains carbon utilization pathways of glycolysis (map00010), pentose phosphate pathway (map00030), and citrate cycle (map00020), and six known carbon fixation pathways (map00710 and map00720) as well as some pathways of methane metabolism (map00680). The six carbon fixation pathways are: (1) reductive pentose phosphate cycle (Calvin cycle) in plants and cyanobacteria that perform oxygenic photosynthesis, (2) reductive citrate cycle in photosynthetic green sulfur bacteria and some chemolithoautotrophs, (3) 3-hydroxypropionate bi-cycle in photosynthetic green nonsulfur bacteria, two variants of 4-hydroxybutyrate pathways in Crenarchaeota called (4) hydroxypropionate-hydroxybutyrate cycle and (5) dicarboxylate-hydroxybutyrate cycle, and (6) reductive acetyl-CoA pathway in methanogenic bacteria.

## Modules complete in this genome
  Serine biosynthesis, glycerate-3P => serine (M00020)
  Cysteine biosynthesis, serine => cysteine (M00021)
  Citrate cycle, first carbon oxidation, oxaloacetate => 2-oxoglutarate (M00010)
  Citrate cycle, second carbon oxidation, 2-oxoglutarate => oxaloacetate (M00011)
  Glycolysis, core module involving three-carbon compounds (M00002)
  Pentose phosphate pathway (Pentose phosphate cycle) (M00004)
  PRPP biosynthesis, ribose-5P => PRPP (M00005)
  Pentose phosphate pathway, oxidative phase, glucose-6P => ribulose-5P (M00006)
  Pentose phosphate pathway, non-oxidative phase, fructose-6P => ribose-5P (M00007)
  Entner-Doudoroff pathway, glucose-6P => glyceraldehyde-3P + pyruvate (M00008)
  Citrate cycle (TCA cycle, Krebs cycle) (M00009)
  Glycine cleavage system (M00621)
  Pyruvate oxidation, pyruvate => acetyl-CoA (M00307)
  Methylcitrate cycle (M00982)
